One subsystem of RU47_model (JuanJ092/RU47-modelos), a genome-scale metabolic model of an organism or community that the file does not name: 5 reactions and 5 genes.
The model file names no subsystems; reactions are grouped by the subsystem or pathway that their identifiers have in BiGG, VMH, KEGG or MetaCyc, so a group may be only a fragment of its pathway.

1. 5 dehydro 4 deoxyglucarate dehydratase   decarboxylating
   5-Dehydro-4-deoxy-D-glucarate + H+ -> 2 5 Dioxopentanoate + CO2 + H2O  (cytosol)
   Genes: WP_057716441.1

2. Ketoglutarate semialdehyde dehydrogenase
   2 5 Dioxopentanoate + H2O + NADP+ <-> 2-Oxoglutarate + 2 H+ + NADPH  (cytosol)
   Genes: WP_090454932.1 or WP_090455024.1

3. 2 5 diketo D gluconate reductase
   2,5-diketo-D-gluconate + H+ + NADPH -> 2-Dehydro-D-gluconate + NADP+  (cytosol)
   Genes: WP_090456883.1

4. Galacturonate dehydrogenase
   D-Galacturonate + H2O + NAD+ <-> D-Galactarate + 2 H+ + NADH  (cytosol)
   Genes: WP_090455932.1

5. Glucoronate dehydrogenase
   D-Glucuronate + H2O + NAD+ <-> D-Glucarate + 2 H+ + NADH  (cytosol)
   Genes: WP_090455932.1

Genes: WP_057716441.1, WP_090456883.1, WP_090454932.1, WP_090455024.1, WP_090455932.1

Subsystem: Alternate Carbon, Ascorbate and Aldarate Metabolism